Vitamin B6 metabolism in Desulfitobacterium dehalogenans ATCC 51507
Subsystem of KBase model GCF_000243155.2, a genome-scale metabolic model of Desulfitobacterium dehalogenans ATCC 51507. It holds 7 reactions and 8 genes.
The model file names no subsystems; reactions are grouped by the subsystem or pathway that their identifiers have in BiGG, VMH, KEGG or MetaCyc, so a group may be only a fragment of its pathway.

reaction | equation | compartment | EC | gene rule | PMID
rxn01331_c0: D-erythrose 4-phosphate:NAD+ oxidoreductase | H2O + NAD + D-Erythrose4-phosphate -> NADH + 2 H+ + 4-Phosphoerythronate | cytosol | 1.2.1.72 | DESDE_RS10900 and DESDE_RS10780 | -
rxn00124_c0: ATP:pyridoxal 5'-phosphotransferase | ATP + Pyridoxal <-> ADP + Pyridoxal phosphate + H+ | cytosol | 2.7.1.35 | DESDE_RS10405 | -
rxn03446_c0: O-Phospho-4-hydroxy-L-threonine phospho-lyase (adding water) | H2O + 4-(Phosphonooxy)-threonine -> Phosphate + 4-Hydroxy-L-threonine | cytosol | 4.2.3.1 | DESDE_RS12245 | -
rxn01396_c0: ATP:pyridoxine 5'-phosphotransferase | ATP + Pyridoxol <-> ADP + H+ + Pyridoxine phosphate | cytosol | 2.7.1.-, 2.7.1.35 | DESDE_RS10405 | -
rxn01807_c0: ATP:pyridoxal 5'-phosphotransferase | ATP + PM <-> ADP + H+ + Pyridoxamine phosphate | cytosol | 2.7.1.35 | DESDE_RS10405 | -
rxn05144_c0: Pyridoxal 5-phosphate synthase | L-Glutamine + Glyceraldehyde3-phosphate + D-Ribulose5-phosphate -> 3 H2O + Phosphate + Pyridoxal phosphate + L-Glutamate + H+ | cytosol | - | (DESDE_RS00035 and DESDE_RS04810) or DESDE_RS04805 | -
rxn03445_c0: O-Phospho-4-hydroxy-L-threonine:2-oxoglutarate aminotransferase | 2-Oxoglutarate + 4-(Phosphonooxy)-threonine <-> L-Glutamate + 2-Oxo-3-hydroxy-4-phosphobutanoate | cytosol | 2.6.1.52 | DESDE_RS19115 | -

Genes: DESDE_RS10900, DESDE_RS10780, DESDE_RS10405, DESDE_RS12245, DESDE_RS00035, DESDE_RS04810, DESDE_RS04805, DESDE_RS19115